A KEGG organism pathway
Organism: Staphylococcus aureus subsp. aureus MSSA476 (MSSA) (Prokaryotes > Bacteria > Bacilli > Staphylococcus)
Derived from the reference map by orthology, which does not show that the pathway is active here.

## Reactions
* beta-Alanine <=> 3-Oxopropanoate. beta-Alanine + 2-Oxoglutarate <=> 3-Oxopropanoate + L-Glutamate (R00908, EC 2.6.1.19). Catalysed by 4-aminobutyrate aminotransferase: SAS2489.
* beta-Alanine => Pantothenate. ATP + (R)-Pantoate + beta-Alanine <=> AMP + Diphosphate + Pantothenate (R02473, EC 6.3.2.1). Catalysed by pantoate--beta-alanine ligase: SAS2483.
* L-Aspartate => beta-Alanine. L-Aspartate <=> beta-Alanine + CO2 (R00489, EC 4.1.1.11). Catalysed by aspartate 1-decarboxylase: SAS2482.
* 3-Aminopropanal => beta-Alanine. 3-Aminopropanal + NAD+ + H2O <=> beta-Alanine + NADH + H+ (R00904, EC 1.2.1.3). Catalysed by aldehyde dehydrogenase (NAD+): SAS0142, SAS2025.
* 4-Aminobutyraldehyde => 4-Aminobutanoate. 4-Aminobutyraldehyde + NAD+ + H2O <=> 4-Aminobutanoate + NADH + H+ (R02549, EC 1.2.1.3). Catalysed by aldehyde dehydrogenase (NAD+): SAS0142, SAS2025.

This pathway is beta-Alanine metabolism - Staphylococcus aureus subsp. aureus MSSA476 (MSSA).
KEGG pathway sas00410
Class: Metabolism > Metabolism of other amino acids
